One subsystem of AGORA2 Stenotrophomonas maltophilia PML168, a genome-scale metabolic model of Stenotrophomonas maltophilia PML168, version 2.01: 9 reactions and 17 genes.

reaction | equation | compartment | EC | gene rule | PMID
Carbamoyl-Phosphate Synthase (Glutamine-Hydrolysing) | 2 ATP + L-glutamine + H2O + Bicarbonate => 2 ADP + Carbamoyl phosphate + L-glutamate + 2 H+ + phosphate | cytosol | 6.3.5.5 | 1118235.3.567_1.peg or 1118235.3.569_4.peg | -
aspartate carbamoyltransferase | L-aspartate + Carbamoyl phosphate => N-Carbamoyl-L-aspartate + H+ + phosphate | cytosol | 2.1.3.2 | 1118235.3.2979_5.peg | -
Dihydroorotase | (S)-dihydroorotate + H2O <=> N-Carbamoyl-L-aspartate + H+ | cytosol | 3.5.2.3 | 1118235.3.435_6.peg | -
CTP Synthase (Glutamine) | ATP + L-glutamine + H2O + UTP => ADP + CTP + L-glutamate + 2 H+ + phosphate | cytosol | 6.3.4.2 | 1118235.3.918_19.peg | -
dihydoorotic acid dehydrogenase (quinone8) | (S)-dihydroorotate + Ubiquinone-8 => Orotate + Ubiquinol-8 | cytosol | 1.3.5.2 | 1118235.3.660_7.peg | -
Orotidine-5-phosphate pyrophosphate phosphoribosyltransferase | Orotate + 5-Phospho-alpha-D-ribose 1-diphosphate => Orotidine 5-phosphate + Diphosphate | cytosol | 2.4.2.10 | 1118235.3.1548_13.peg | -
Orotidine-5-Phosphate Decarboxylase | H+ + Orotidine 5-phosphate => CO2 + UMP | cytosol | 4.1.1.23 | 1118235.3.1735_14.peg | -
dihydroorotic acid (menaquinone-8) | (S)-dihydroorotate + Menaquinone 8 => Menaquinol 8 + Orotate | cytosol | 1.3.5.2 | 1118235.3.660_7.peg | -
yUMP synthetase | alpha-D-Ribose 5-phosphate + uracil <=> H2O + Pseudouridine 5-phosphate | cytosol | 4.2.1.70 | ((BN96_RS05340 or BN96_RS01390) and BN96_RS01555) or (BN96_RS17560 and BN96_RS02520 and (WP_019185465.1 or BN96_RS16020) and unknown gene and BN96_RS02590 and BN96_RS08025) | -

Subsystem: Pyrimidine synthesis